Gut microbiome atlas model msp_0216: Taurine and hypotaurine metabolism
Organism: Odoribacter laneus (metagenomic species pangenome msp_0216)
4 reactions.
The model file names no subsystems; reactions are grouped by the subsystem or pathway that their identifiers have in BiGG, VMH, KEGG or MetaCyc, so a group may be only a fragment of its pathway.

1. Acetyl-CoA:orthophosphate acetyltransferase, EC 2.3.1.8
   Phosphate + Acetyl-CoA + H+ <-> CoA + Acetylphosphate  (cytosol)

2. ATP:acetate phosphotransferase, EC 2.7.2.1, 2.7.2.15
   ADP + Acetylphosphate -> ATP + Acetate + H+  (cytosol)

3. 3-Sulfoalanine carboxy-lyase, EC 4.1.1.15, 4.1.1.29
   H+ + L-Cysteate -> CO2 + Taurine  (cytosol)

4. 3-Sulfino-L-alanine carboxy-lyase, EC 4.1.1.15, 4.1.1.29
   H+ + 3-Sulfinoalanine -> CO2 + Hypotaurine  (cytosol)